One subsystem of output_orthofinder_from_HS (PaulineGHG/aucomana), a genome-scale metabolic model of an organism or community that the file does not name: 3 reactions and 3 genes.

1. nicotinate-nucleotide--dimethylbenzimidazole phosphoribosyltransferase
   β-nicotinate D-ribonucleotide + 5-methoxybenzimidazole => 5-methoxybenzimidazole ribotide phosphate + nicotinate + H+  (cytosol)
   Genes: EC042_2229

2. cobalamin 5'-phosphate synthase
   adenosylcobinamide-GDP + 5-methoxybenzimidazole ribotide phosphate => Coα-[α-(5-methoxybenzimidazolyl)]-Coβ-adenosylcobamide 5'-phosphate + GMP + H+  (cytosol)
   Genes: EC042_2230

3. alpha-ribazole phosphatase
   Coα-[α-(5-methoxybenzimidazolyl)]-Coβ-adenosylcobamide 5'-phosphate + H2O => Coα-[α-(5-methoxybenzimidazolyl)]-Coβ-adenosylcobamide + phosphate  (cytosol)
   Genes: EC042_0673

Subsystem: 5-methoxybenzimidazolyl adenosylcobamide biosynthesis from adenosylcobinamide-GDP